AGORA2 Bacillus cereus VD133: Aminosugar metabolism
Organism: Bacillus cereus VD133
13 reactions and 30 genes.

1. Phosphoacetylglucosamine Mutase, EC 5.4.2.3
   N-acetyl-D-glucosamine 6-phosphate(2-) <=> N-Acetyl-D-glucosamine 1-phosphate  (cytosol)
   Genes: WP_001046079.1 or IIU_RS24095
   MetaNetX MNXR95250

2. UDP-N-Acetylglucosamine Diphosphorylase, EC 2.7.7.23
   N-Acetyl-D-glucosamine 1-phosphate + H+ + UTP => Diphosphate + UDP-N-acetyl-alpha-D-glucosamine(2-)  (cytosol)
   Genes: 1053233.3.3777_5_4.peg
   MetaNetX MNXR105033

3. UDP-N-acetylglucosamine 2-epimerase, EC 5.1.3.14
   UDP-N-acetyl-alpha-D-glucosamine(2-) <=> UDP-N-acetyl-D-mannosamine  (cytosol)
   Genes: IIU_RS19290 or WP_000140145.1
   MetaNetX MNXR55976

4. beta-1,4-N-acetylmannosaminyltransferase, EC 2.4.1.187
   UDP-N-acetyl-D-mannosamine + Undecaprenyl diphospho N-acetyl-glucosamine <=> N-Acetyl-beta-D-mannosaminyl-1,4-N-acetyl-D- glucosaminyldiphosphoundecaprenol + H+ + UDP  (cytosol)
   Genes: IIU_RS11685 or IIU_RS20405
   MetaNetX MNXR71097

5. UDP-N-acetyl-D-mannosamine oxidoreductase, EC 1.1.1.336
   H2O + 2 NAD+ + UDP-N-acetyl-D-mannosamine => 3 H+ + 2 NADH + UDP-N-acetyl-D-mannosaminouronate  (cytosol)
   Genes: WP_001088932.1
   MetaNetX MNXR55975

6. UDP-N-acetyl-D-glucosamine 2-epimerase (Hydrolysis), EC 3.2.1.183, 5.1.3.14, 5.1.3.7
   H2O + UDP-N-acetyl-alpha-D-glucosamine(2-) <=> N-acetyl-D-mannosamine + H+ + UDP  (cytosol)
   Genes: WP_000140145.1 or IIU_RS19290
   KEGG R00414; MetaNetX MNXR105025

7. UDP-N-Acetylglucosamine 4-Epimerase, EC 5.1.3.7
   UDP-N-acetyl-alpha-D-glucosamine(2-) <=> UDP-N-acetyl-D-galactosamine(2-)  (cytosol)
   Genes: WP_000723125.1 or IIU_RS19610 or IIU_RS20560 or IIU_RS25230 or IIU_RS28040 or WP_000996548.1 or IIU_RS19615 or IIU_RS32210 or WP_001230826.1
   MetaNetX MNXR55978

8. UDP-N-acetylglucosamine 1-carboxyvinyltransferase (EC 2.5.1.7)
   Phosphoenolpyruvate + UDP-N-acetyl-alpha-D-glucosamine(2-) <=> phosphate + UDP-N-acetyl-3-O-(1-carboxyvinyl)-D-glucosamine  (cytosol)
   Genes: WP_000411274.1 or WP_000413254.1 or IIU_RS19755 or IIU_RS20000
   MetaNetX MNXR55980

9. N-Acetylglucosamine-6-Phosphate Deacetylase, EC 3.5.1.25
   N-acetyl-D-glucosamine 6-phosphate(2-) + H2O => Acetate + D-Glucosamine 6-phosphate  (cytosol)
   Genes: IIU_RS23920 or WP_002103552.1
   Rhea 22939; KEGG R02059; MetaNetX MNXR95528

10. Glucosamine-6-Phosphate Deaminase, EC 3.5.99.6
   D-Glucosamine 6-phosphate + H2O => D-Fructose 6-phosphate + Ammonium  (cytosol)
   Genes: IIU_RS23915 or WP_001024210.1
   Rhea 12175; KEGG R00765; MetaNetX MNXR99905

11. Glutamine-Fructose-6-Phosphate Transaminase, EC 2.6.1.16
   D-Fructose 6-phosphate + L-glutamine => D-Glucosamine 6-phosphate + L-glutamate  (cytosol)
   Genes: 1053233.3.4459.peg
   MetaNetX MNXR100107

12. CDPglucose 4,6-hydro-lyase, EC 4.2.1.45
   CDPglucose => CDP-4-dehydro-6-deoxy-D-glucose + H2O  (cytosol)
   Genes: (IIU_RS28050 or IIU_RS26960) or (IIU_RS21915 or WP_000416946.1)
   MetaNetX MNXR15051

13. UDPglucosamine 4-epimerase
   UDP-glucosamine <=> UDP-galactosamine  (cytosol)
   Genes: WP_001230826.1 or IIU_RS28040 or WP_000996548.1 or IIU_RS19615 or IIU_RS32210 or IIU_RS20560 or IIU_RS25230 or WP_000723125.1 or IIU_RS19610

Genes: WP_001046079.1, IIU_RS24095, IIU_RS23920, WP_002103552.1, IIU_RS28050, IIU_RS26960, IIU_RS21915, WP_000416946.1, WP_001230826.1, IIU_RS28040, WP_000996548.1, IIU_RS19615, IIU_RS32210, IIU_RS20560, IIU_RS25230, WP_000723125.1, IIU_RS19610, IIU_RS23915, WP_001024210.1, 1053233.3.4459.peg, IIU_RS11685, IIU_RS20405, WP_001088932.1, IIU_RS19290, WP_000140145.1, WP_000411274.1, WP_000413254.1, IIU_RS19755, IIU_RS20000, 1053233.3.3777_5_4.peg